Retinol metabolism in an organism or community that the file does not name
Subsystem of Model Exported from COBRA Toolbox (gibbslab/GSMs), a genome-scale metabolic model of an organism or community that the file does not name. It holds 3 reactions and 2 genes.
The model file names no subsystems; reactions are grouped by the subsystem or pathway that their identifiers have in BiGG, VMH, KEGG or MetaCyc, so a group may be only a fragment of its pathway.

1. Acyl-CoA:retinol O-acyltransferase
   Acyl_CoA + Retinol <=> CoA + Retinyl ester  (cytosol)
   Genes: 102593515 and 102592250

2. Palmitoyl-CoA:retinol O-acyltransferase
   Palmitoyl_CoA + Retinol => CoA + Retinyl palmitate  (cytosol)
   Genes: 102593515 and 102592250

3. Palmitoyl-CoA:retinol O-acyltransferase
   Palmitoyl_CoA + 11_cis_Retinol <=> CoA + 11_cis_Retinyl palmitate  (cytosol)
   Genes: 102593515 and 102592250